A KEGG organism pathway
Organism: Thermus thermophilus HB8 (Prokaryotes > Bacteria > Deinococcota > Thermus) (part 3 of 7)
Derived from the reference map by orthology, which does not show that the pathway is active here.

[Reaction sequence 31]
2) [Lipoyl-carrier protein E2]-N6-octanoyl-L-lysine <=> Enzyme N6-(dihydrolipoyl)lysine. [Lipoyl-carrier protein E2]-N6-octanoyl-L-lysine + [Fe-S] cluster scaffold protein carrying a [4Fe-4S]2+ cluster + 2 S-Adenosyl-L-methionine + 2 Reduced [2Fe-2S] ferredoxin + 8 H+ <=> Enzyme N6-(dihydrolipoyl)lysine + [Fe-S] cluster scaffold protein + 2 Hydrogen sulfide + 4 Fe2+ + 2 L-Methionine + 2 5'-Deoxyadenosine + 2 Oxidized [2Fe-2S] ferredoxin (R12423, EC 2.8.1.8). Catalysed by lipoyl synthase: TTHA0239.
3) From the substrate of step 1: Octanoyl-[acp] <=> [Glycine cleavage system H]-N6-octanoyl-L-lysine. Octanoyl-[acp] + Glycine cleavage system H <=> [Glycine cleavage system H]-N6-octanoyl-L-lysine + Acyl-carrier protein (R12428, EC 2.3.1.181). Catalysed by lipoyl(octanoyl) transferase: TTHA0240.
4) [Glycine cleavage system H]-N6-octanoyl-L-lysine <=> Dihydrolipoylprotein. [Glycine cleavage system H]-N6-octanoyl-L-lysine + [Fe-S] cluster scaffold protein carrying a [4Fe-4S]2+ cluster + 2 S-Adenosyl-L-methionine + 2 Reduced [2Fe-2S] ferredoxin + 8 H+ <=> Dihydrolipoylprotein + [Fe-S] cluster scaffold protein + 2 Hydrogen sulfide + 4 Fe2+ + 2 L-Methionine + 2 5'-Deoxyadenosine + 2 Oxidized [2Fe-2S] ferredoxin (R12424, EC 2.8.1.8). Catalysed by lipoyl synthase: TTHA0239.

[Reaction sequence 32]
1) Lycopene <=> gamma-Carotene (R05341, EC 5.5.1.19). Catalysed by lycopene beta-cyclase: TTHB104.
2) gamma-Carotene <=> beta-Carotene (R03824, EC 5.5.1.19). Catalysed by lycopene beta-cyclase: TTHB104.
3) beta-Carotene => beta-Cryptoxanthin. beta-Carotene + 2 Reduced ferredoxin + H+ + Oxygen <=> beta-Cryptoxanthin + 2 Oxidized ferredoxin + H2O (R07558, EC 1.14.15.24). Catalysed by beta-carotene 3-hydroxylase: TTHB103.
4) beta-Cryptoxanthin => Zeaxanthin. beta-Cryptoxanthin + 2 Reduced ferredoxin + H+ + Oxygen <=> Zeaxanthin + 2 Oxidized ferredoxin + H2O (R07559, EC 1.14.15.24). Catalysed by beta-carotene 3-hydroxylase: TTHB103.

[Reaction sequence 33]
1) Dimethylallyl diphosphate + Isopentenyl diphosphate <=> Geranyl diphosphate. Dimethylallyl diphosphate + Isopentenyl diphosphate <=> Diphosphate + Geranyl diphosphate (R01658, EC 2.5.1.1). Catalysed by geranylgeranyl diphosphate synthase, type II: TTHA0013.
2) Geranyl diphosphate + Isopentenyl diphosphate <=> trans,trans-Farnesyl diphosphate. Geranyl diphosphate + Isopentenyl diphosphate <=> Diphosphate + trans,trans-Farnesyl diphosphate (R02003, EC 2.5.1.10). Catalysed by geranylgeranyl diphosphate synthase, type II: TTHA0013.
3) trans,trans-Farnesyl diphosphate + Isopentenyl diphosphate <=> Geranylgeranyl diphosphate. trans,trans-Farnesyl diphosphate + Isopentenyl diphosphate <=> Diphosphate + Geranylgeranyl diphosphate (R02061, EC 2.5.1.29). Catalysed by geranylgeranyl diphosphate synthase, type II: TTHA0013.

[Reaction sequence 34]
1) L-Glutamate <=> L-Glutamyl 5-phosphate. ATP + L-Glutamate <=> ADP + L-Glutamyl 5-phosphate (R00239, EC 2.7.2.11). Catalysed by glutamate 5-kinase: TTHA1927.
2) L-Glutamyl 5-phosphate <=> L-Glutamate 5-semialdehyde. L-Glutamate 5-semialdehyde + Orthophosphate + NADP+ <=> L-Glutamyl 5-phosphate + NADPH + H+ (R03313, EC 1.2.1.41). Catalysed by glutamate-5-semialdehyde dehydrogenase: TTHA1928.
3) L-Glutamate 5-semialdehyde <=> (S)-1-Pyrroline-5-carboxylate. L-Glutamate 5-semialdehyde <=> (S)-1-Pyrroline-5-carboxylate + H2O (R03314). Non-enzymatic.
4) (S)-1-Pyrroline-5-carboxylate <=> L-Proline. L-Proline + NADP+ <=> (S)-1-Pyrroline-5-carboxylate + NADPH + H+ (R01251, EC 1.5.1.2). Catalysed by pyrroline-5-carboxylate reductase: TTHA0852.

[Reaction sequence 35]
1) Pyruvate + Thiamin diphosphate => 2-(alpha-Hydroxyethyl)thiamine diphosphate. Pyruvate + Thiamin diphosphate <=> 2-(alpha-Hydroxyethyl)thiamine diphosphate + CO2 (R00014, EC 1.2.4.1, 2.2.1.6). Catalysed by pyruvate dehydrogenase E1 component subunit alpha: TTHA0939; pyruvate dehydrogenase E1 component subunit beta: TTHA0938; pyruvate dehydrogenase E1 component: TTHA0185; acetolactate synthase I/II/III large subunit: TTHA1213; acetolactate synthase I/III small subunit: TTHA1212.
2) 2-(alpha-Hydroxyethyl)thiamine diphosphate + Enzyme N6-(lipoyl)lysine <=> [Dihydrolipoyllysine-residue acetyltransferase] S-acetyldihydrolipoyllysine + Thiamin diphosphate (R03270, EC 1.2.4.1). Catalysed by pyruvate dehydrogenase E1 component subunit alpha: TTHA0939; pyruvate dehydrogenase E1 component subunit beta: TTHA0938; pyruvate dehydrogenase E1 component: TTHA0185.
3) [Dihydrolipoyllysine-residue acetyltransferase] S-acetyldihydrolipoyllysine => Acetyl-CoA + Enzyme N6-(dihydrolipoyl)lysine. Acetyl-CoA + Enzyme N6-(dihydrolipoyl)lysine <=> CoA + [Dihydrolipoyllysine-residue acetyltransferase] S-acetyldihydrolipoyllysine (R02569, EC 2.3.1.12). Catalysed by pyruvate dehydrogenase E2 component (dihydrolipoyllysine-residue acetyltransferase): TTHA0184.
* Alternative to steps 1-3: Pyruvate <=> Acetyl-CoA. Pyruvate + CoA + NAD+ <=> Acetyl-CoA + CO2 + NADH + H+ (R00209, EC 1.2.1.104). Catalysed by pyruvate dehydrogenase E1 component subunit alpha: TTHA0939; pyruvate dehydrogenase E1 component subunit beta: TTHA0938; pyruvate dehydrogenase E1 component: TTHA0185; dihydrolipoyl dehydrogenase: TTHA0233, TTHA0287; pyruvate dehydrogenase E2 component (dihydrolipoyllysine-residue acetyltransferase): TTHA0184. Alternatively: 2 Reduced ferredoxin + Acetyl-CoA + CO2 + 2 H+ <=> 2 Oxidized ferredoxin + Pyruvate + CoA (R01196, EC 1.2.7.11). Catalysed by 2-oxoglutarate/2-oxoacid ferredoxin oxidoreductase subunit alpha: TTHA1955; 2-oxoglutarate/2-oxoacid ferredoxin oxidoreductase subunit beta: TTHA1956.
4) Enzyme N6-(dihydrolipoyl)lysine <=> Enzyme N6-(lipoyl)lysine. Reaction R07618 (TTHA0233, TTHA0287), as in step 6 of reaction sequence 2.

[Reaction sequence 36]
1) Carbamoyl phosphate + L-Ornithine <=> L-Citrulline. Carbamoyl phosphate + L-Ornithine <=> Orthophosphate + L-Citrulline (R01398, EC 2.1.3.3). Catalysed by ornithine carbamoyltransferase: TTHA1199.
2) L-Citrulline + L-Aspartate <=> N-(L-Arginino)succinate. ATP + L-Citrulline + L-Aspartate <=> AMP + Diphosphate + N-(L-Arginino)succinate (R01954, EC 6.3.4.5). Catalysed by argininosuccinate synthase: TTHA0284.
3) N-(L-Arginino)succinate <=> L-Arginine + Fumarate. N-(L-Arginino)succinate <=> Fumarate + L-Arginine (R01086, EC 4.3.2.1). Catalysed by argininosuccinate lyase: TTHA0283.

[Reaction sequence 37 (genes listed for only part of it)]
1) D-Glucose 1-phosphate <=> UDP-glucose. Reaction R00289. No gene is listed for this step.
2) UDP-glucose <=> Amylose. Reaction R00292. No gene is listed for this step.
3) From the substrate of step 1: D-Glucose 1-phosphate <=> ADP-glucose. ATP + D-Glucose 1-phosphate <=> Diphosphate + ADP-glucose (R00948, EC 2.7.7.27). Catalysed by glucose-1-phosphate adenylyltransferase: TTHA0022.
4) ADP-glucose <=> Amylose. ADP-glucose + Amylose <=> ADP + Amylose (R02421, EC 2.4.1.21). Catalysed by starch synthase: TTHA0018.
5) Amylose <=> Starch (R02110, EC 2.4.1.18). Catalysed by 1,4-alpha-glucan branching enzyme: TTHA1902.

[Reaction sequence 38]
1) alpha-D-Galactose <=> alpha-D-Galactose 1-phosphate. ATP + alpha-D-Galactose <=> ADP + alpha-D-Galactose 1-phosphate (R01092, EC 2.7.1.6). Catalysed by galactokinase: TTHA0595.
2) alpha-D-Galactose 1-phosphate <=> UDP-alpha-D-galactose. UDP-glucose + alpha-D-Galactose 1-phosphate <=> D-Glucose 1-phosphate + UDP-alpha-D-galactose (R00955, EC 2.7.7.12). Catalysed by UDPglucose--hexose-1-phosphate uridylyltransferase: TTHB114.

[Reaction sequence 39]
1) L-Proline <=> (S)-1-Pyrroline-5-carboxylate. L-Proline + Quinone <=> (S)-1-Pyrroline-5-carboxylate + Hydroquinone (R01253, EC 1.5.5.2). Catalysed by proline dehydrogenase: TTHA1579.
2) (S)-1-Pyrroline-5-carboxylate <=> L-Glutamate 5-semialdehyde. L-Glutamate 5-semialdehyde <=> (S)-1-Pyrroline-5-carboxylate + H2O (R03314). Non-enzymatic.
3) L-Glutamate 5-semialdehyde <=> L-Glutamate. L-Glutamate 5-semialdehyde + NADP+ + H2O <=> L-Glutamate + NADPH + H+ (R13148, EC 1.2.1.88). Catalysed by 1-pyrroline-5-carboxylate dehydrogenase: TTHA1578.

[Reaction sequence 40]
1) UDP-glucose <=> UDP-alpha-D-galactose (R00291, EC 5.1.3.2). Catalysed by UDP-glucose 4-epimerase: TTHA0591.
2) UDP-alpha-D-galactose <=> UDP-alpha-D-galactofuranose (R00505, EC 5.4.99.9). Catalysed by UDP-galactopyranose mutase: TTHA0886.

[Reaction sequence 41 (genes listed for only part of it)]
1) Palmitoyl-CoA <=> trans-Hexadec-2-enoyl-CoA. Palmitoyl-CoA + FAD <=> trans-Hexadec-2-enoyl-CoA + FADH2 (R01279, EC 1.3.8.7). Catalysed by acyl-CoA dehydrogenase: TTHA1144, TTHB015.
2) trans-Hexadec-2-enoyl-CoA <=> (S)-3-Hydroxyhexadecanoyl-CoA. Reaction R04738. No gene is listed for this step.
3) (S)-3-Hydroxyhexadecanoyl-CoA <=> 3-Oxopalmitoyl-CoA. (S)-3-Hydroxyhexadecanoyl-CoA + NAD+ <=> 3-Oxopalmitoyl-CoA + NADH + H+ (R04737, EC 1.1.1.35). Catalysed by 3-hydroxyacyl-CoA dehydrogenase: TTHA0890.
4) 3-Oxopalmitoyl-CoA <=> Tetradecanoyl-CoA + Acetyl-CoA. Tetradecanoyl-CoA + Acetyl-CoA <=> CoA + 3-Oxopalmitoyl-CoA (R03991, EC 2.3.1.16). Catalysed by acetyl-CoA acyltransferase: TTHA0690, TTHA0891.
5) Tetradecanoyl-CoA <=> trans-Tetradec-2-enoyl-CoA. Tetradecanoyl-CoA + FAD <=> trans-Tetradec-2-enoyl-CoA + FADH2 (R03990, EC 1.3.8.7). Catalysed by acyl-CoA dehydrogenase: TTHA1144, TTHB015.
6) trans-Tetradec-2-enoyl-CoA <=> (S)-3-Hydroxytetradecanoyl-CoA. Reaction R04740. No gene is listed for this step.
7) (S)-3-Hydroxytetradecanoyl-CoA <=> 3-Oxotetradecanoyl-CoA. (S)-3-Hydroxytetradecanoyl-CoA + NAD+ <=> 3-Oxotetradecanoyl-CoA + NADH (R04739, EC 1.1.1.35). Catalysed by 3-hydroxyacyl-CoA dehydrogenase: TTHA0890.
8) 3-Oxotetradecanoyl-CoA <=> Lauroyl-CoA + Acetyl-CoA. Lauroyl-CoA + Acetyl-CoA <=> CoA + 3-Oxotetradecanoyl-CoA (R03858, EC 2.3.1.16). Catalysed by acetyl-CoA acyltransferase: TTHA0690, TTHA0891.
9) Lauroyl-CoA <=> 2-trans-Dodecenoyl-CoA. Lauroyl-CoA + FAD <=> 2-trans-Dodecenoyl-CoA + FADH2 (R03857, EC 1.3.8.7). Catalysed by acyl-CoA dehydrogenase: TTHA1144, TTHB015.
10) 2-trans-Dodecenoyl-CoA <=> (S)-3-Hydroxydodecanoyl-CoA. Reaction R04170. No gene is listed for this step.
11) (S)-3-Hydroxydodecanoyl-CoA <=> 3-Oxododecanoyl-CoA. (S)-3-Hydroxydodecanoyl-CoA + NAD+ <=> 3-Oxododecanoyl-CoA + NADH + H+ (R04741, EC 1.1.1.35). Catalysed by 3-hydroxyacyl-CoA dehydrogenase: TTHA0890.
12) 3-Oxododecanoyl-CoA <=> Decanoyl-CoA + Acetyl-CoA. Decanoyl-CoA + Acetyl-CoA <=> CoA + 3-Oxododecanoyl-CoA (R04742, EC 2.3.1.16). Catalysed by acetyl-CoA acyltransferase: TTHA0690, TTHA0891.
13) Decanoyl-CoA <=> trans-Dec-2-enoyl-CoA. Decanoyl-CoA + FAD <=> trans-Dec-2-enoyl-CoA + FADH2 (R04754, EC 1.3.8.7). Catalysed by acyl-CoA dehydrogenase: TTHA1144, TTHB015.
14) trans-Dec-2-enoyl-CoA <=> (S)-Hydroxydecanoyl-CoA. Reaction R04744. No gene is listed for this step.
15) (S)-Hydroxydecanoyl-CoA <=> 3-Oxodecanoyl-CoA. (S)-Hydroxydecanoyl-CoA + NAD+ <=> 3-Oxodecanoyl-CoA + NADH + H+ (R04743, EC 1.1.1.35). Catalysed by 3-hydroxyacyl-CoA dehydrogenase: TTHA0890.
16) 3-Oxodecanoyl-CoA <=> Octanoyl-CoA + Acetyl-CoA. Octanoyl-CoA + Acetyl-CoA <=> CoA + 3-Oxodecanoyl-CoA (R03778, EC 2.3.1.16). Catalysed by acetyl-CoA acyltransferase: TTHA0690, TTHA0891.
17) Octanoyl-CoA <=> trans-Oct-2-enoyl-CoA. Octanoyl-CoA + FAD <=> trans-Oct-2-enoyl-CoA + FADH2 (R03777, EC 1.3.8.7). Catalysed by acyl-CoA dehydrogenase: TTHA1144, TTHB015.
18) trans-Oct-2-enoyl-CoA <=> (S)-3-Hydroxyoctanoyl-CoA. Reaction R04746. No gene is listed for this step.
19) (S)-3-Hydroxyoctanoyl-CoA <=> 3-Oxooctanoyl-CoA. (S)-3-Hydroxyoctanoyl-CoA + NAD+ <=> 3-Oxooctanoyl-CoA + NADH + H+ (R04745, EC 1.1.1.35). Catalysed by 3-hydroxyacyl-CoA dehydrogenase: TTHA0890.
20) 3-Oxooctanoyl-CoA <=> Hexanoyl-CoA + Acetyl-CoA. Hexanoyl-CoA + Acetyl-CoA <=> CoA + 3-Oxooctanoyl-CoA (R04747, EC 2.3.1.16). Catalysed by acetyl-CoA acyltransferase: TTHA0690, TTHA0891.
21) Hexanoyl-CoA <=> trans-Hex-2-enoyl-CoA. Hexanoyl-CoA + FAD <=> trans-Hex-2-enoyl-CoA + FADH2 (R04751, EC 1.3.8.1, 1.3.8.7). Catalysed by butyryl-CoA dehydrogenase: TTHB022; acyl-CoA dehydrogenase: TTHA1144, TTHB015.
22) trans-Hex-2-enoyl-CoA <=> (S)-Hydroxyhexanoyl-CoA. Reaction R04749. No gene is listed for this step.
23) (S)-Hydroxyhexanoyl-CoA <=> 3-Oxohexanoyl-CoA. (S)-Hydroxyhexanoyl-CoA + NAD+ <=> 3-Oxohexanoyl-CoA + NADH + H+ (R04748, EC 1.1.1.35). Catalysed by 3-hydroxyacyl-CoA dehydrogenase: TTHA0890.
24) 3-Oxohexanoyl-CoA <=> Butanoyl-CoA + Acetyl-CoA. Acetyl-CoA + Butanoyl-CoA <=> CoA + 3-Oxohexanoyl-CoA (R01177, EC 2.3.1.16, 2.3.1.9). Catalysed by acetyl-CoA C-acetyltransferase: TTHA0559; acetyl-CoA acyltransferase: TTHA0690, TTHA0891.
25) Butanoyl-CoA <=> Crotonoyl-CoA. Butanoyl-CoA + FAD <=> FADH2 + Crotonoyl-CoA (R01175, EC 1.3.8.1, 1.3.8.7). Catalysed by butyryl-CoA dehydrogenase: TTHB022; acyl-CoA dehydrogenase: TTHA1144, TTHB015.
26) Crotonoyl-CoA <=> (S)-3-Hydroxybutanoyl-CoA. (S)-3-Hydroxybutanoyl-CoA <=> Crotonoyl-CoA + H2O (R03026, EC 4.2.1.150). Catalysed by short-chain-enoyl-CoA hydratase: TTHA1434.
27) (S)-3-Hydroxybutanoyl-CoA <=> Acetoacetyl-CoA. (S)-3-Hydroxybutanoyl-CoA + NAD+ <=> Acetoacetyl-CoA + NADH + H+ (R01975, EC 1.1.1.35). Catalysed by 3-hydroxyacyl-CoA dehydrogenase: TTHA0890.
28) Acetoacetyl-CoA <=> Acetyl-CoA. 2 Acetyl-CoA <=> CoA + Acetoacetyl-CoA (R00238, EC 2.3.1.16, 2.3.1.9). Catalysed by acetyl-CoA C-acetyltransferase: TTHA0559; acetyl-CoA acyltransferase: TTHA0690, TTHA0891.

[Reaction sequence 42 (genes listed for only part of it)]
1) Acetyl-CoA <=> Pyruvate. Reaction R01196 (TTHA1955, TTHA1956), as in the alternative to steps 1-3 of reaction sequence 35.
2) Pyruvate <=> Phosphoenolpyruvate. ATP + Pyruvate + H2O <=> AMP + Phosphoenolpyruvate + Orthophosphate (R00199, EC 2.7.9.2). Catalysed by pyruvate, water dikinase: TTHA1500. Alternatively: ATP + Pyruvate + Orthophosphate <=> AMP + Phosphoenolpyruvate + Diphosphate (R00206, EC 2.7.9.1). Catalysed by pyruvate, orthophosphate dikinase: TTHA0663.
3) Phosphoenolpyruvate <=> Oxaloacetate. Orthophosphate + Oxaloacetate <=> H2O + Phosphoenolpyruvate + CO2 (R00345, EC 4.1.1.31). Catalysed by phosphoenolpyruvate carboxylase: TTHA0626.
4) Oxaloacetate <=> (S)-Malate. Reaction R00342 (TTHA0536), as in step 10 of reaction sequence 2.
5) (S)-Malate <=> Fumarate. Reaction R01082 (TTHA0558), as in step 9 of reaction sequence 2.
6) Fumarate <=> Succinate. Reaction R02164 (TTHA1454, TTHA1453, TTHA1456, TTHA1455), as in step 8 of reaction sequence 2.
7) Succinate <=> Succinyl-CoA. Reaction R00405 (TTHA0537, TTHA0538), as in step 7 of reaction sequence 2.
8) Succinyl-CoA <=> 2-Oxoglutarate. Reaction R01197 (TTHA1955, TTHA1956), as in the alternative to steps 4-5 of reaction sequence 2.
9) 2-Oxoglutarate <=> Isocitrate. Reaction R00267 (TTHA1535), as in step 3 of reaction sequence 2.
10) Isocitrate <=> cis-Aconitate. Reaction R01900 (TTHA0726), as in step 2 of reaction sequence 2.
11) cis-Aconitate <=> Citrate. Reaction R01325 (TTHA0726), as in step 2 of reaction sequence 2.
12) Citrate <=> (3S)-Citryl-CoA. Reaction R01322. No gene is listed for this step.
13) (3S)-Citryl-CoA <=> Oxaloacetate + Acetyl-CoA. Reaction R00354. No gene is listed for this step.

[Reaction sequence 43 (genes listed for only part of it)]
1) Uroporphyrinogen III <=> Precorrin 2. 2 S-Adenosyl-L-methionine + Uroporphyrinogen III <=> 2 S-Adenosyl-L-homocysteine + Precorrin 2 (R03194, EC 2.1.1.107). Catalysed by uroporphyrin-III C-methyltransferase: TTHA0667, TTHB060.
2) Precorrin 2 <=> Sirohydrochlorin. Precorrin 2 + NAD+ <=> Sirohydrochlorin + NADH + H+ (R03947, EC 1.3.1.76). Catalysed by precorrin-2 dehydrogenase: TTHA0670.
3) Sirohydrochlorin <=> Cobalt-sirohydrochlorin. Reaction R05807. No gene is listed for this step.
4) Cobalt-sirohydrochlorin <=> Cobalt-factor III. Cobalt-sirohydrochlorin + S-Adenosyl-L-methionine <=> Cobalt-factor III + S-Adenosyl-L-homocysteine (R05808, EC 2.1.1.151). Catalysed by precorrin-2/cobalt-factor-2 C20-methyltransferase: TTHB054.
5) Cobalt-factor III <=> Cobalt-precorrin 4. S-Adenosyl-L-methionine + Cobalt-factor III + Reduced acceptor <=> S-Adenosyl-L-homocysteine + Cobalt-precorrin 4 + Acceptor (R11580, EC 2.1.1.272). Catalysed by precorrin-3B C17-methyltransferase / cobalt-factor III methyltransferase: TTHB056.
6) Cobalt-precorrin 4 <=> Cobalt-precorrin 5A. Cobalt-precorrin 4 + S-Adenosyl-L-methionine <=> Cobalt-precorrin 5A + S-Adenosyl-L-homocysteine (R05810, EC 2.1.1.271). Catalysed by precorrin-4/cobalt-precorrin-4 C11-methyltransferase: TTHB055.
7) Cobalt-precorrin 5A <=> Cobalt-precorrin 5B. Cobalt-precorrin 5A + H2O <=> Cobalt-precorrin 5B + Acetaldehyde (R07772, EC 3.7.1.12). Catalysed by cobalt-precorrin 5A hydrolase: TTHB057.
8) Cobalt-precorrin 5B <=> Cobalt-precorrin 6. Cobalt-precorrin 5B + S-Adenosyl-L-methionine <=> Cobalt-precorrin 6 + S-Adenosyl-L-homocysteine (R07773, EC 2.1.1.195). Catalysed by cobalt-precorrin-5B (C1)-methyltransferase: TTHB051.
9) Cobalt-precorrin 6 <=> Cobalt-dihydro-precorrin 6. Reaction R05812. No gene is listed for this step.
10) Cobalt-dihydro-precorrin 6 <=> Cobalt-precorrin 7. Cobalt-dihydro-precorrin 6 + S-Adenosyl-L-methionine <=> Cobalt-precorrin 7 + S-Adenosyl-L-homocysteine + CO2 (R07774, EC 2.1.1.196). Catalysed by precorrin-6B C5,15-methyltransferase / cobalt-precorrin-6B C5,C15-methyltransferase: TTHB053.
11) Cobalt-precorrin 7 <=> Cobalt-precorrin 8. Cobalt-precorrin 7 + S-Adenosyl-L-methionine <=> Cobalt-precorrin 8 + S-Adenosyl-L-homocysteine (R07775, EC 2.1.1.289). Catalysed by precorrin-6B C5,15-methyltransferase / cobalt-precorrin-6B C5,C15-methyltransferase: TTHB053.
12) Cobalt-precorrin 8 <=> Cobyrinate (R05814, EC 5.4.99.60). Catalysed by precorrin-8X/cobalt-precorrin-8 methylmutase: TTHB052.
13) Cobyrinate <=> Cob(II)yrinate a,c diamide. Cobyrinate + 2 L-Glutamine + 2 ATP + 2 H2O <=> Cob(II)yrinate a,c diamide + 2 L-Glutamate + 2 ADP + 2 Orthophosphate (R05815, EC 6.3.5.11). Catalysed by cobyrinic acid a,c-diamide synthase: TTHB043.

[Reaction sequence 44 (genes listed for only part of it)]
1) GTP <=> Formamidopyrimidine nucleoside triphosphate. GTP + H2O <=> Formamidopyrimidine nucleoside triphosphate (R00428, EC 3.5.4.16). Catalysed by GTP cyclohydrolase IA: TTHA1878.
2) Formamidopyrimidine nucleoside triphosphate <=> 2,5-Diaminopyrimidine nucleoside triphosphate. Formamidopyrimidine nucleoside triphosphate + H2O <=> 2,5-Diaminopyrimidine nucleoside triphosphate + Formate (R05046, EC 3.5.4.16). Catalysed by GTP cyclohydrolase IA: TTHA1878.
3) 2,5-Diaminopyrimidine nucleoside triphosphate <=> 2,5-Diamino-6-(5'-triphosphoryl-3',4'-trihydroxy-2'-oxopentyl)-amino-4-oxopyrimidine (R05048, EC 3.5.4.16). Catalysed by GTP cyclohydrolase IA: TTHA1878.
4) 2,5-Diamino-6-(5'-triphosphoryl-3',4'-trihydroxy-2'-oxopentyl)-amino-4-oxopyrimidine <=> 7,8-Dihydroneopterin 3'-triphosphate. 7,8-Dihydroneopterin 3'-triphosphate + H2O <=> 2,5-Diamino-6-(5'-triphosphoryl-3',4'-trihydroxy-2'-oxopentyl)-amino-4-oxopyrimidine (R04639, EC 3.5.4.16). Catalysed by GTP cyclohydrolase IA: TTHA1878.
5) 7,8-Dihydroneopterin 3'-triphosphate <=> Dihydroneopterin phosphate. Reaction R04638. No gene is listed for this step.
6) Dihydroneopterin phosphate <=> 7,8-Dihydroneopterin. Reaction R04621. No gene is listed for this step.
* Alternative to steps 5-6: 7,8-Dihydroneopterin 3'-triphosphate <=> 7,8-Dihydroneopterin. 7,8-Dihydroneopterin 3'-triphosphate + 3 H2O <=> 7,8-Dihydroneopterin + 3 Orthophosphate (R04620, EC 3.1.3.1). Catalysed by alkaline phosphatase: TTHB067.
7) 7,8-Dihydroneopterin <=> 6-(Hydroxymethyl)-7,8-dihydropterin. 7,8-Dihydroneopterin <=> Glycolaldehyde + 6-(Hydroxymethyl)-7,8-dihydropterin (R03504, EC 4.1.2.25). Catalysed by 7,8-dihydroneopterin aldolase/epimerase/oxygenase: TTHA0190.
8) 6-(Hydroxymethyl)-7,8-dihydropterin <=> 6-Hydroxymethyl-7,8-dihydropterin diphosphate. ATP + 6-(Hydroxymethyl)-7,8-dihydropterin <=> AMP + 6-Hydroxymethyl-7,8-dihydropterin diphosphate (R03503, EC 2.7.6.3). Catalysed by 2-amino-4-hydroxy-6-hydroxymethyldihydropteridine diphosphokinase: TTHA1749.
9) From the product of step 7: 6-(Hydroxymethyl)-7,8-dihydropterin <=> Dihydropteroate. 6-(Hydroxymethyl)-7,8-dihydropterin + 4-Aminobenzoate <=> Dihydropteroate + H2O (R03066, EC 2.5.1.15). Catalysed by dihydropteroate synthase: TTHA0191.
10) From the product of step 8: 6-Hydroxymethyl-7,8-dihydropterin diphosphate <=> Dihydropteroate. 6-Hydroxymethyl-7,8-dihydropterin diphosphate + 4-Aminobenzoate <=> Diphosphate + Dihydropteroate (R03067, EC 2.5.1.15). Catalysed by dihydropteroate synthase: TTHA0191.
11) Dihydropteroate <=> Dihydrofolate. ATP + Dihydropteroate + L-Glutamate <=> ADP + Orthophosphate + Dihydrofolate (R02237, EC 6.3.2.12, 6.3.2.17). Catalysed by dihydrofolate synthase / folylpolyglutamate synthase: TTHA0343, TTHA1340.
12) Dihydrofolate <=> Tetrahydrofolate. Reaction R00936 or R00939. No gene is listed for this step.

[Reaction sequence 45 (genes listed for only part of it)]
1) L-Glutamate <=> L-Glutamyl-tRNA(Glu). tRNA(Glu) + L-Glutamate + ATP <=> L-Glutamyl-tRNA(Glu) + Diphosphate + AMP (R05578, EC 6.1.1.17). Catalysed by glutamyl-tRNA synthetase: TTHA0438.
2) L-Glutamyl-tRNA(Glu) <=> (S)-4-Amino-5-oxopentanoate. Reaction R04109 (TTHA1506), as in step 1 of reaction sequence 9.
3) (S)-4-Amino-5-oxopentanoate <=> 5-Aminolevulinate. Reaction R02272 (TTHA0934), as in step 2 of reaction sequence 9.
4) 5-Aminolevulinate <=> Porphobilinogen. Reaction R00036 (TTHA1598), as in step 3 of reaction sequence 9.
5) Porphobilinogen <=> Hydroxymethylbilane. Reaction R00084 (TTHA0345), as in step 4 of reaction sequence 9.
6) Hydroxymethylbilane <=> Uroporphyrinogen III. Reaction R03165 (TTHA0671, TTHA1507), as in step 5 of reaction sequence 9.
7) Uroporphyrinogen III <=> Coproporphyrinogen III. Reaction R03197 (TTHA0601), as in step 6 of reaction sequence 9.
8) Coproporphyrinogen III <=> Protoporphyrinogen IX. Reaction R03220 or R06895. No gene is listed for this step.
9) Protoporphyrinogen IX <=> Protoporphyrin. Protoporphyrinogen IX + 3 Oxygen <=> Protoporphyrin + 3 Hydrogen peroxide (R03222, EC 1.3.3.4). Catalysed by protoporphyrinogen/coproporphyrinogen III oxidase: TTHA0599.
10) Protoporphyrin <=> Heme. Protoporphyrin + Fe2+ <=> Heme + 2 H+ (R00310, EC 4.98.1.1). Catalysed by protoporphyrin/coproporphyrin ferrochelatase: TTHA0600.

[Reaction sequence 46 (genes listed for only part of it)]
1) GTP <=> 2,5-Diamino-6-(5-phospho-D-ribosylamino)pyrimidin-4(3H)-one. GTP + 4 H2O <=> Formate + 2,5-Diamino-6-(5-phospho-D-ribosylamino)pyrimidin-4(3H)-one + 2 Orthophosphate (R00425, EC 3.5.4.25). Catalysed by 3,4-dihydroxy 2-butanone 4-phosphate synthase / GTP cyclohydrolase II: TTHA1062.
2) 2,5-Diamino-6-(5-phospho-D-ribosylamino)pyrimidin-4(3H)-one <=> 5-Amino-6-(5'-phosphoribosylamino)uracil. 2,5-Diamino-6-(5-phospho-D-ribosylamino)pyrimidin-4(3H)-one + H2O <=> 5-Amino-6-(5'-phosphoribosylamino)uracil + Ammonia (R03459, EC 3.5.4.26). Catalysed by diaminohydroxyphosphoribosylaminopyrimidine deaminase / 5-amino-6-(5-phosphoribosylamino)uracil reductase: TTHA1064.
3) 5-Amino-6-(5'-phosphoribosylamino)uracil <=> 5-Amino-6-(5'-phospho-D-ribitylamino)uracil. 5-Amino-6-(5'-phospho-D-ribitylamino)uracil + NADP+ <=> 5-Amino-6-(5'-phosphoribosylamino)uracil + NADPH + H+ (R03458, EC 1.1.1.193). Catalysed by diaminohydroxyphosphoribosylaminopyrimidine deaminase / 5-amino-6-(5-phosphoribosylamino)uracil reductase: TTHA1064.
4) 5-Amino-6-(5'-phospho-D-ribitylamino)uracil <=> 5-Amino-6-(1-D-ribitylamino)uracil. Reaction R07280. No gene is listed for this step.
5) New starting compound: D-Ribulose 5-phosphate <=> L-3,4-Dihydroxybutan-2-one 4-phosphate. D-Ribulose 5-phosphate <=> L-3,4-Dihydroxybutan-2-one 4-phosphate + Formate (R07281, EC 4.1.99.12). Catalysed by 3,4-dihydroxy 2-butanone 4-phosphate synthase / GTP cyclohydrolase II: TTHA1062.
6) 5-Amino-6-(1-D-ribitylamino)uracil + L-3,4-Dihydroxybutan-2-one 4-phosphate <=> 6,7-Dimethyl-8-(D-ribityl)lumazine. 5-Amino-6-(1-D-ribitylamino)uracil + L-3,4-Dihydroxybutan-2-one 4-phosphate <=> 6,7-Dimethyl-8-(D-ribityl)lumazine + 2 H2O + Orthophosphate (R04457, EC 2.5.1.78). Catalysed by 6,7-dimethyl-8-ribityllumazine synthase: TTHA0336.
7) 6,7-Dimethyl-8-(D-ribityl)lumazine <=> Riboflavin. 2 6,7-Dimethyl-8-(D-ribityl)lumazine <=> Riboflavin + 5-Amino-6-(1-D-ribitylamino)uracil (R00066, EC 2.5.1.9). Catalysed by riboflavin synthase: TTHA1063.
8) Riboflavin <=> FMN. ATP + Riboflavin <=> ADP + FMN (R00549, EC 2.7.1.26). Catalysed by riboflavin kinase / FMN adenylyltransferase: TTHA0527.
9) FMN <=> FAD. ATP + FMN <=> Diphosphate + FAD (R00161, EC 2.7.7.2). Catalysed by riboflavin kinase / FMN adenylyltransferase: TTHA0527.

[Reaction sequence 47 (genes listed for only part of it)]
1) L-Aspartate <=> 4-Phospho-L-aspartate. Reaction R00480 (TTHA0534), as in step 1 of reaction sequence 15.
2) 4-Phospho-L-aspartate <=> L-Aspartate 4-semialdehyde. Reaction R02291 (TTHA0545), as in step 2 of reaction sequence 15.
3) L-Aspartate 4-semialdehyde <=> L-Homoserine. Reaction R01773 (TTHA0489), as in step 3 of reaction sequence 15. Alternatively: Reaction R01775 (TTHA0489), as in step 3 of reaction sequence 15.
4) L-Homoserine <=> O-Succinyl-L-homoserine. Succinyl-CoA + L-Homoserine <=> CoA + O-Succinyl-L-homoserine (R01777, EC 2.3.1.46). Catalysed by homoserine O-acetyltransferase/O-succinyltransferase: TTHA0759.
5) O-Succinyl-L-homoserine <=> L-Cystathionine. Reaction R03260. No gene is listed for this step.
6) From the product of step 3: L-Homoserine <=> O-Phospho-L-homoserine. Reaction R01771 (TTHA1394), as in step 4 of reaction sequence 15.
7) O-Phospho-L-homoserine <=> L-Cystathionine. Reaction R13363. No gene is listed for this step.
8) L-Cystathionine <=> L-Homocysteine. L-Cystathionine + H2O <=> L-Homocysteine + Ammonia + Pyruvate (R01286, EC 4.4.1.13). Catalysed by cysteine-S-conjugate beta-lyase: TTHA1620.
9) L-Homocysteine <=> L-Methionine. 5-Methyltetrahydrofolate + L-Homocysteine <=> Tetrahydrofolate + L-Methionine (R00946, EC 2.1.1.13). Catalysed by 5-methyltetrahydrofolate--homocysteine methyltransferase: TTHA0618.

[Reaction sequence 48 (genes listed for only part of it)]
1) Malonyl-[acyl-carrier protein] <=> Malonyl-[acp] methyl ester. Reaction R09543. No gene is listed for this step.
2) Malonyl-[acp] methyl ester <=> 3-Ketoglutaryl-[acp] methyl ester. Malonyl-[acp] methyl ester + Malonyl-[acyl-carrier protein] <=> 3-Ketoglutaryl-[acp] methyl ester + CO2 + Acyl-carrier protein (R10115, EC 2.3.1.179). Catalysed by 3-oxoacyl-[acyl-carrier-protein] synthase II: TTHA0413.
3) 3-Ketoglutaryl-[acp] methyl ester <=> 3-Hydroxyglutaryl-[acp] methyl ester. 3-Ketoglutaryl-[acp] methyl ester + NADPH + H+ <=> 3-Hydroxyglutaryl-[acp] methyl ester + NADP+ (R10116, EC 1.1.1.100). Catalysed by 3-oxoacyl-[acyl-carrier protein] reductase: TTHA0415, TTHA0461, TTHA0750, TTHB020.
4) 3-Hydroxyglutaryl-[acp] methyl ester <=> Enoylglutaryl-[acp] methyl ester. 3-Hydroxyglutaryl-[acp] methyl ester <=> Enoylglutaryl-[acp] methyl ester + H2O (R10117, EC 4.2.1.59). Catalysed by 3-hydroxyacyl-[acyl-carrier-protein] dehydratase: TTHA1815.
5) Enoylglutaryl-[acp] methyl ester <=> Glutaryl-[acp] methyl ester. Enoylglutaryl-[acp] methyl ester + NADPH + H+ <=> Glutaryl-[acp] methyl ester + NADP+ (R10118, EC 1.3.1.10). Catalysed by enoyl-[acyl-carrier protein] reductase I: TTHA0304.
6) Glutaryl-[acp] methyl ester <=> 3-Ketopimeloyl-[acp] methyl ester. Glutaryl-[acp] methyl ester + Malonyl-[acyl-carrier protein] <=> 3-Ketopimeloyl-[acp] methyl ester + CO2 + Acyl-carrier protein (R10119, EC 2.3.1.179). Catalysed by 3-oxoacyl-[acyl-carrier-protein] synthase II: TTHA0413.

The pathway described above: Metabolic pathways - Thermus thermophilus HB8
KEGG pathway ttj01100
